SRR9205993.asm1 (Gibbons-Lab/2021_microbiome_course_data): genome-scale metabolic model of an organism or community that the file does not name
File SRR9205993.asm1.xml.gz in the GitHub repository Gibbons-Lab/2021_microbiome_course_data.
Description: This model was built with CarveMe version 1.5.1

The model has 2201 reactions, 1381 metabolites and 544 genes. Metabolites by compartment: cytosol 959, periplasm 214, extracellular space 208.
The model file names no subsystems; reactions are grouped by the subsystem or pathway that their identifiers have in BiGG, VMH, KEGG or MetaCyc, so a group may be only a fragment of its pathway.

Subsystems (reactions, genes):
- Exchange and demand reactions: 202, 0
- Transport, Inner Membrane: 168, 61
- Transport: 146, 72
- Cofactor and Prosthetic Group Biosynthesis: 124, 103
- Glycerophospholipid metabolism: 110, 12
- Alternate Carbon Metabolism: 98, 63
- Nucleotide Salvage Pathway: 85, 35
- PHAs Metabolism: 75, 2
- Transport, Outer Membrane Porin: 64, 5
- Inorganic Ion Transport and Metabolism: 48, 45
- Reactions with no subsystem: 46, 27
- Cell Envelope Biosynthesis: 43, 22
- Arginine and proline metabolism: 39, 22
- Transport, extracellular: 38, 20
- Amino Acid Metabolism: 37, 23
- Purine and Pyrimidine Biosynthesis: 28, 28
- Glycolysis / Gluconeogenesis: 28, 36
- Transport, Outer Membrane: 27, 4
- Membrane Lipid Metabolism: 27, 6
- Methionine Metabolism: 27, 18
- Oxidative Phosphorylation: 27, 32
- Murein Recycling: 25, 11
- Tyrosine, Tryptophan, and Phenylalanine Metabolism: 24, 24
- Valine, leucine, and isoleucine metabolism: 20, 16
- Amino acids and related molecules: 20, 11
- Cofactor and Prosthetic Group Metabolism: 20, 18
- Fatty Acid Metabolism: 18, 5
- Cysteine Metabolism: 17, 17
- Citric Acid Cycle: 16, 17
- Threonine and Lysine Metabolism: 16, 16
- Folate Metabolism: 15, 15
- Transport, solvent extrusion: 15, 8
- Pyruvate metabolism: 14, 17
- Histidine metabolism: 14, 16
- Butanoate metabolism: 13, 11
- Nitrogen metabolism: 13, 11
- Nucleotide Metabolism: 12, 9
- Pentose phosphate pathway: 12, 11
- Glycine and Serine Metabolism: 11, 11
- Murein Biosynthesis: 11, 8
- ATP-driven transport: 11, 8
- Xenobiotic tolerance: 11, 4
- Carbohydrate Metabolism: 9, 5
- Fructose and mannose metabolism: 8, 8
- Valine, leucine and isoleucine degradation: 8, 6
- Glycine, serine and threonine metabolism: 8, 10
- Lysine metabolism: 8, 5
- Polyprenyl Metabolism: 8, 3
- Metabolite Repair: 8, 1
- Lipid Metabolism: 7, 4
- Transport, ABC system: 7, 12
- Alternate Carbon, Levulinate Metabolism: 7, 1
- Vitamins and Cofactor Biosynthesis: 7, 7
- Purine metabolism: 7, 4
- Lysine biosynthesis: 6, 4
- Energy Production and Conversion: 6, 5
- Selenoamino acid metabolism: 6, 5
- Carbohydrates and related molecules: 6, 5
- Alternate Carbon and Nitrogen source, Amines and Polyamines Metabolism: 6, 0
- Starch and sucrose metabolism: 6, 4
- Folate biosynthesis: 6, 4
- Terpenoid backbone biosynthesis: 6, 4
- Iron uptake and metabolism: 6, 4
- Glutamate metabolism: 6, 10
- Central Metabolism: 5, 8
- Aromatic Compounds Degradation, B Ketoadipate pathway: 5, 0
- Secondary transporters: 5, 1
- Alanine and Aspartate Metabolism: 5, 9
- Aromatic Compound degradation: 5, 2
- 4 hydroxyphenylacetate catabolism: 5, 1
- Fatty acid activation: 5, 2
- Anaplerotic Reactions: 5, 5
- Nucleotides and nucleic acids: 4, 4
- Glyoxylate Metabolism: 4, 3
- Methylglyoxal Metabolism: 4, 9
- Nucleotides: 4, 3
- TCA cycle: 4, 5
- Sulfur metabolism: 4, 2
- Phenylalanine, tyrosine and tryptophan biosynthesis: 4, 3
- Heavy Metal Tolerance: 4, 1
- Galactose metabolism: 4, 4
- Glyoxylate and dicarboxylate metabolism: 4, 6
- Sterol Biosynthesis: 4, 1
- Fatty acid synthesis: 4, 6
- Amino acid metabolism: Valine, Leucine and Isoleucine biosynthesis: 3, 4
- Riboflavin metabolism: 3, 5
- Transport of unknown mechanism: 3, 0
- Thiamine metabolism: 3, 2
- Vitamin B12 and protoheme metabolism: 3, 1
- Cell Envelope Biosynthesis, Cellulose Metabolism: 3, 0
- Redox Metabolism: 3, 3
- Energy Metabolism: 3, 9
- Alternate Carbon and Nitrogen source, D Amino acids Metabolism: 3, 1
- One carbon pool by folate: 3, 6
- Pyrimidine catabolism: 3, 1
- Lipids: 3, 7
- Channel-type facilitator: 3, 3
- Inositol phosphate metabolism: 3, 1
- Vitamin B6 metabolism: 3, 2
- Pantothenate and CoA biosynthesis: 2, 2
- Ubiquinone and other terpenoid-quinone biosynthesis: 2, 2
- Alanine, aspartate and glutamate metabolism: 2, 3
- Benzoate degradation: 2, 1
- Fatty Acid Degradation: 2, 2
- Phosphonate and phosphinate metabolism: 2, 1
- Coenzymes and prosthetic groups: 2, 2
- Arabinogalactan biosynthesis: 2, 1
- Other Amino Acid Metabolism: 2, 2
- beta-Alanine metabolism: 2, 2
- Nicotinate and nicotinamide metabolism: 2, 1
- ROS Detoxification: 2, 2
- Pyrimidine metabolism: 2, 2
- Cholesterol metabolism: 2, 3
- Mannan Metabolism: 2, 1
- Lysine degradation: 2, 1
- Calvin cycle/Pentose phosphate pathway: 2, 0
- Tyrosine metabolism: 2, 1
- Respiratory chain: 2, 12
- Cell Wall/Membrane/Envelope Metabolism: 2, 2
- Mannitol Metabolism: 2, 1
- Biomass and maintenance functions: 2, 2
- Tryptophan metabolism: 2, 4
- Aromatic Acid Breakdown: 2, 1
- Gluconeogenesis: 2, 3
- Inorganic polyphosphates metabolism: 2, 1
- Aminosugar metabolism: 2, 2
- 1 2 Propanediol Catabolism: 1, 0
- Cofactor and Prosthetic Group Biosynthesis, Thiamine Metabolism: 1, 0
- PHB byosynthesis: 1, 1
- Alternate Carbon, Butanediol Metabolism: 1, 3
- Vitamins & Cofactor Biosynthesis: 1, 1
- Amino acid metabolism: Cysteine and Methionine metabolism: 1, 1
- IMP Biosynthesis: 1, 1
- Stickland Reaction: 1, 2
- Glycerolipid metabolism: 1, 4
- Ubiquinone Biosynthesis: 1, 1
- Cofactor and Prosthetic Group Biosynthesis, Pantothenate and CoA Biosynthesis: 1, 1
- Pentose and glucuronate interconversions: 1, 1
- Other function: 1, 1
- Membrane bioenergetics: 1, 3
- Alternate Carbon and Nitrogen source, Ectoine Metabolism: 1, 1
- UTP/CTP de novo Synthesis: 1, 1
- Pyrimidine Biosynthesis: 1, 1
- Alternate Carbon, Ascorbate and Aldarate Metabolism: 1, 1
- Methionine Salvage: 1, 0
- Methane metabolism: 1, 2
- Putative Transporters: 1, 1
- Glutathione metabolism: 1, 1
- Hydrogen production: 1, 2
- Phenylacetyl-CoA pathway: 1, 1
- Teichoic acid biosynthesis: 1, 1
- Sulfite metabolism: 1, 0
- Citrate cycle (TCA cycle): 1, 1
- Fatty acid elongation: 1, 6
- Cofactor biosynthesis: Folate biosynthesis: 1, 2
- Oxidoreduction of electron transfer metabolites: 1, 2
- NAD Metabolism: 1, 1
- Other: 1, 0
- Nitrite metabolism: 1, 1
- Porphyrin and chlorophyll metabolism: 1, 1
- Phenylalanine metabolism: 1, 0
- Aromatic Compounds Degradation, Phenylacetyl CoA Catabolom: 1, 0
- Glyoxylate Biosynthesis: 1, 0
- Propanoate metabolism: 1, 1
- CoA Biosynthesis: 1, 2
- Purine metabolism (De novo): 1, 1
- Translation: 1, 1
- Pyridoxine Metabolism: 1, 1
- PEP-dependent transporter: 1, 1
- Phosphate and sulfur: 1, 2
- Sulfur Cysteine and methionine metabolism: 1, 1
- Thiamin Biosynthesis: 1, 1
- Amino sugar and nucleotide sugar metabolism: 1, 1

Biomass reaction Biomass reaction: 0.000223 10-Formyltetrahydrofolate + 0.513689 L-Alanine + 0.000223 S-Adenosyl-L-methionine + 0.295792 L-Arginine + 0.241055 L-Asparagine + 0.241055 L-Aspartate + 54.1248 ATP + 0.005205 Calcium + 0.005205 Chloride + 0.000576 Coenzyme A + 0.0001 Co2+ + 0.133508 CTP + 0.000709 Copper + 0.09158 L-Cysteine + 0.026166 DATP + 0.027017 DCTP + 0.027017 DGTP + 0.026166 DTTP + 0.000223 Flavin adenine dinucleotide oxidized + 0.006715 Fe2+ + 0.007808 Iron (Fe3+) + 0.26316 L-Glutamine + 0.26316 L-Glutamate + 0.612638 Glycine + 0.215096 GTP + 48.6015 H2O + 0.094738 L-Histidine + 0.290529 L-Isoleucine + 0.195193 Potassium + 0.450531 L-Leucine + 0.343161 L-Lysine + 0.153686 L-Methionine + 0.008675 Magnesium + 0.000223 5,10-Methylenetetrahydrofolate + 0.000691 Manganese + 0.0001 Menaquinol 8 + 0.001831 Nicotinamide adenine dinucleotide + 0.000447 Nicotinamide adenine dinucleotide phosphate + 0.185265 L-Phenylalanine + 0.221055 L-Proline + 0.000223 Pyridoxal 5'-phosphate + 0.000223 Riboflavin C17H20N4O6 + 0.215792 L-Serine + 0.004338 Sulfate + 0.000223 5,6,7,8-Tetrahydrofolate + 0.000223 Thiamine diphosphate + 0.253687 L-Threonine + 0.056843 L-Tryptophan + 0.137896 L-Tyrosine + 0.1 Undecaprenyl-diphospho-N-acetylmuramoyl-(N-acetylglucosamine)-L-ala-D-glu-meso-2,6-diaminopimeloyl-D-ala-D-ala + 0.144104 UTP + 0.423162 L-Valine + 0.000341 Zinc => 53.95 ADP + 53.95 H+ + 53.9457 Phosphate + 0.773903 Diphosphate